One subsystem of KBase model GCF_000016985.1, a genome-scale metabolic model of Alkaliphilus metalliredigens QYMF: 99 reactions and 17 genes.
The model file names no subsystems; reactions are grouped by the subsystem or pathway that their identifiers have in BiGG, VMH, KEGG or MetaCyc, so a group may be only a fragment of its pathway.

1. Lysophospholipase L1 (2-acylglycerophosphoethanolamine, n-C16:1) (periplasm), EC 3.1.1.5
   H2O + 1-Acyl-sn-glycero-3-phosphoethanolamine hexadec-9-enoyl <=> H+ + Glycerophosphoethanolamine + hexadecenoate  (cytosol)
   Genes: AMET_RS02315

2. Lysophospholipase L2 (2-acylglycerophosphoethanolamine, n-C12:0), EC 3.1.1.5
   H2O + 2-Acyl-sn-glycero-3-phosphoethanolamine dodecanoyl <=> H+ + Glycerophosphoethanolamine + ddca  (cytosol)
   Genes: AMET_RS02315

3. Lysophospholipase L1 (2-acylglycerophosphoethanolamine, n-C18:1) (periplasm), EC 3.1.1.5
   H2O + L-2-Lysophosphatidylethanolamine <=> H+ + Glycerophosphoethanolamine + octadecenoate  (cytosol)
   Genes: AMET_RS02315

4. Lysophospholipase L2 (2-acylglycerophosphoethanolamine, n-C16:0), EC 3.1.1.5
   H2O + 2-Acyl-sn-glycero-3-phosphoethanolamine (n-C16:0) <=> H+ + Palmitate + Glycerophosphoethanolamine  (cytosol)
   Genes: AMET_RS02315

5. Lysophospholipase L1 (2-acylglycerophosphotidate, n-C16:0) (periplasm), EC 3.1.1.5
   H2O + 1-hexadecanoyl-sn-glycerol 3-phosphate <=> 2 H+ + Glycerol-3-phosphate + Palmitate  (cytosol)
   Genes: AMET_RS02315

6. Lysophospholipase L2 (2-acylglycerophosphotidate, n-C12:0), EC 3.1.1.5
   H2O + 2-dodecanoyl-sn-glycerol 3-phosphate <=> 2 H+ + Glycerol-3-phosphate + ddca  (cytosol)
   Genes: AMET_RS02315

7. Lysophospholipase L1 (2-acylglycerophosphotidate, n-C12:0) (periplasm), EC 3.1.1.5
   H2O + 1-dodecanoyl-sn-glycerol 3-phosphate <=> H+ + Glycerol-3-phosphate + ddca  (cytosol)
   Genes: AMET_RS02315

8. Lysophospholipase L2 (2-acylglycerophosphotidate, n-C18:1), EC 3.1.1.5
   H2O + 2-octadec-11-enoyl-sn-glycerol 3-phosphate <=> 2 H+ + Glycerol-3-phosphate + octadecenoate  (cytosol)
   Genes: AMET_RS02315

9. Glycerophosphodiester phosphodiesterase (Glycerophosphoglycerol), EC 3.1.4.46
   H2O + Glycerophosphoglycerol <=> H+ + Glycerol-3-phosphate + Glycerol  (cytosol)
   Genes: AMET_RS02825 and AMET_RS15315 and AMET_RS13925

10. Lysophospholipase L1 (2-acylglycerophosphotidate, n-C18:1) (periplasm), EC 3.1.1.5
   H2O + 1-octadec-11-enoyl-sn-glycerol 3-phosphate <=> 2 H+ + Glycerol-3-phosphate + octadecenoate  (cytosol)
   Genes: AMET_RS02315

11. sn-Glycerol-3-phosphate:NADP+ 2-oxidoreductase, EC 1.1.1.94
   NADP + Glycerol-3-phosphate <=> NADPH + H+ + Glycerone-phosphate  (cytosol)
   Genes: AMET_RS14075

12. sn-Glycerol-3-phosphate:NAD+ 2-oxidoreductase, EC 1.1.1.8, 1.1.1.94
   NAD + Glycerol-3-phosphate <=> NADH + H+ + Glycerone-phosphate  (cytosol)
   Genes: AMET_RS14075

13. glycerol-3-phosphate acyltransferase (C18:0), EC 2.3.1.15
   H+ + Glycerol-3-phosphate + Octadecanoyl-ACP => ACP + 1-octadecanoyl-sn-glycerol 3-phosphate  (cytosol)
   Genes: AMET_RS14080 and AMET_RS13625

14. Lysophospholipase L1 (2-acylglycerophosphotidate, n-C18:0) (periplasm), EC 3.1.1.5
   H2O + 1-octadecanoyl-sn-glycerol 3-phosphate <=> H+ + Glycerol-3-phosphate + ocdca  (cytosol)
   Genes: AMET_RS02315

15. Phosphatidylglycerol synthase (n-C16:0), EC 2.7.8.5
   Glycerol-3-phosphate + CDP-1,2-dihexadecanoylglycerol <=> CMP + Phosphatidylglycerophosphate dihexadecanoyl  (cytosol)
   Genes: AMET_RS06910 and AMET_RS13115

16. Phosphatidylglycerol synthase (n-C18:1), EC 2.7.8.5
   Glycerol-3-phosphate + CDP-1,2-dioctadec-11-enoylglycerol <=> CMP + Phosphatidylglycerophosphate dioctadec-11-enoyl  (cytosol)
   Genes: AMET_RS06910 and AMET_RS13115

17. Lysophospholipase L2 (2-acylglycerophosphotidate, n-C18:0), EC 3.1.1.5
   H2O + 2-octadecanoyl-sn-glycerol 3-phosphate <=> 2 H+ + Glycerol-3-phosphate + ocdca  (cytosol)
   Genes: AMET_RS02315

18. Lysophospholipase L2 (2-acylglycerophosphotidate, n-C16:1), EC 3.1.1.5
   H2O + 2-hexadec-9-enoyl-sn-glycerol 3-phosphate <=> 2 H+ + Glycerol-3-phosphate + hexadecenoate  (cytosol)
   Genes: AMET_RS02315

19. glycerol-3-phosphate acyltransferase (C12:0), EC 2.3.1.15
   Glycerol-3-phosphate + Dodecanoyl-ACP => ACP + 1-dodecanoyl-sn-glycerol 3-phosphate  (cytosol)
   Genes: AMET_RS14080 and AMET_RS13625

20. 1-tetradecanoyl-sn-glycerol 3-phosphate O-acyltransferase (n-C12:0), EC 2.3.1.51
   H+ + Dodecanoyl-ACP + 1-dodecanoyl-sn-glycerol 3-phosphate => ACP + 1,2-didodecanoyl-sn-glycerol 3-phosphate  (cytosol)
   Genes: AMET_RS12950 and AMET_RS07110

21. CDP-diacylglycerol synthetase (n-C12:0), EC 2.7.7.41
   CTP + 1,2-didodecanoyl-sn-glycerol 3-phosphate <=> PPi + H+ + CDP-1,2-didodecanoylglycerol  (cytosol)
   Genes: AMET_RS13235

22. Phosphatidylserine syntase (n-C12:0), EC 2.7.8.8
   L-Serine + CDP-1,2-didodecanoylglycerol => CMP + 2 H+ + phosphatidylserine didodecanoyl  (cytosol)
   Genes: AMET_RS18050

23. Phosphatidylserine decarboxylase (n-C12:0), EC 4.1.1.65
   2 H+ + phosphatidylserine didodecanoyl <=> CO2 + phosphatidylethanolamine didodecanoyl  (cytosol)
   Genes: AMET_RS20605

24. Phosphatidylglycerol synthase (n-C12:0), EC 2.7.8.5
   Glycerol-3-phosphate + CDP-1,2-didodecanoylglycerol <=> CMP + Phosphatidylglycerophosphate didodecanoyl  (cytosol)
   Genes: AMET_RS06910 and AMET_RS13115

25. diacylglycerol kinase (n-C12:0), EC 2.7.1.107
   ATP + 1,2-Diacyl-sn-glycerol didodecanoyl <=> ADP + 1,2-didodecanoyl-sn-glycerol 3-phosphate  (cytosol)
   Genes: AMET_RS14905

26. Phosphatidylglycerol synthase (n-C18:0), EC 2.7.8.5
   Glycerol-3-phosphate + CDP-1,2-dioctadecanoylglycerol <=> CMP + Phosphatidylglycerophosphate dioctadecanoyl  (cytosol)
   Genes: AMET_RS06910 and AMET_RS13115

27. Lysophospholipase L2 (2-acylglycerophosphotidate, n-C16:0), EC 3.1.1.5
   H2O + 2-hexadecanoyl-sn-glycerol 3-phosphate <=> 2 H+ + Glycerol-3-phosphate + Palmitate  (cytosol)
   Genes: AMET_RS02315

28. glycerol-3-phosphate acyltransferase (C14:0), EC 2.3.1.15
   Glycerol-3-phosphate + Myristoyl-ACP => ACP + 1-tetradecanoyl-sn-glycerol 3-phosphate  (cytosol)
   Genes: AMET_RS14080 and AMET_RS13625

29. 1-tetradecanoyl-sn-glycerol 3-phosphate O-acyltransferase (n-C14:0), EC 2.3.1.51
   H+ + Myristoyl-ACP + 1-tetradecanoyl-sn-glycerol 3-phosphate => ACP + 1,2-ditetradecanoyl-sn-glycerol 3-phosphate  (cytosol)
   Genes: AMET_RS12950 and AMET_RS07110

30. CDP-diacylglycerol synthetase (n-C14:0), EC 2.7.7.41
   CTP + 1,2-ditetradecanoyl-sn-glycerol 3-phosphate <=> PPi + H+ + CDP-1,2-ditetradecanoylglycerol  (cytosol)
   Genes: AMET_RS13235

31. Phosphatidylserine syntase (n-C14:0), EC 2.7.8.8
   L-Serine + CDP-1,2-ditetradecanoylglycerol => CMP + 2 H+ + phosphatidylserine ditetradecanoyl  (cytosol)
   Genes: AMET_RS18050

32. Phosphatidylserine decarboxylase (n-C14:0), EC 4.1.1.65
   2 H+ + phosphatidylserine ditetradecanoyl <=> CO2 + phosphatidylethanolamine ditetradecanoyl  (cytosol)
   Genes: AMET_RS20605

33. Phosphatidylglycerol synthase (n-C14:0), EC 2.7.8.5
   Glycerol-3-phosphate + CDP-1,2-ditetradecanoylglycerol <=> CMP + Phosphatidylglycerophosphate ditetradecanoyl  (cytosol)
   Genes: AMET_RS06910 and AMET_RS13115

34. diacylglycerol kinase (n-C14:0), EC 2.7.1.107
   ATP + 1,2-Diacyl-sn-glycerol ditetradecanoyl <=> ADP + 1,2-ditetradecanoyl-sn-glycerol 3-phosphate  (cytosol)
   Genes: AMET_RS14905

35. Lysophospholipase L1 (2-acylglycerophosphotidate, n-C14:0) (periplasm), EC 3.1.1.5
   H2O + 1-tetradecanoyl-sn-glycerol 3-phosphate <=> H+ + Glycerol-3-phosphate + Myristic acid  (cytosol)
   Genes: AMET_RS02315

36. glycerol-3-phosphate acyltransferase (C18:1), EC 2.3.1.15
   2 H+ + Glycerol-3-phosphate + Octadecenoyl-ACP => ACP + 1-octadec-11-enoyl-sn-glycerol 3-phosphate  (cytosol)
   Genes: AMET_RS14080 and AMET_RS13625

37. 1-octadec-7-enoyl-sn-glycerol 3-phosphate O-acyltransferase (n-C18:1), EC 2.3.1.51
   H+ + Octadecenoyl-ACP + 1-octadec-11-enoyl-sn-glycerol 3-phosphate => ACP + 1,2-dioctadec-11-enoyl-sn-glycerol 3-phosphate  (cytosol)
   Genes: AMET_RS12950 and AMET_RS07110

38. diacylglycerol kinase (n-C18:1), EC 2.7.1.107
   ATP + 1,2-Diacyl-sn-glycerol dioctadec-11-enoyl <=> ADP + 1,2-dioctadec-11-enoyl-sn-glycerol 3-phosphate  (cytosol)
   Genes: AMET_RS14905

39. CDP-diacylglycerol synthetase (n-C18:1), EC 2.7.7.41
   CTP + 1,2-dioctadec-11-enoyl-sn-glycerol 3-phosphate <=> PPi + H+ + CDP-1,2-dioctadec-11-enoylglycerol  (cytosol)
   Genes: AMET_RS13235

40. Phosphatidylserine syntase (n-C18:1), EC 2.7.8.8
   L-Serine + CDP-1,2-dioctadec-11-enoylglycerol => CMP + 2 H+ + phosphatidylserine dioctadec-11-enoyl  (cytosol)
   Genes: AMET_RS18050

41. Phosphatidylserine decarboxylase (n-C18:1), EC 4.1.1.65
   2 H+ + phosphatidylserine dioctadec-11-enoyl <=> CO2 + phosphatidylethanolamine dioctadec-11-enoyl  (cytosol)
   Genes: AMET_RS20605

42. Phosphatidylglycerol synthase (n-C14:1), EC 2.7.8.5
   Glycerol-3-phosphate + CDP-1,2-ditetradec-7-enoylglycerol <=> CMP + Phosphatidylglycerophosphate ditetradec-7-enoyl  (cytosol)
   Genes: AMET_RS06910 and AMET_RS13115

43. Lysophospholipase L2 (2-acylglycerophosphotidate, n-C14:0), EC 3.1.1.5
   H2O + 2-tetradecanoyl-sn-glycerol 3-phosphate <=> 2 H+ + Glycerol-3-phosphate + Myristic acid  (cytosol)
   Genes: AMET_RS02315

44. glycerol-3-phosphate acyltransferase (C14:1), EC 2.3.1.15
   2 H+ + Glycerol-3-phosphate + Tetradecenoyl-ACP => ACP + 1-tetradec-7-enoyl-sn-glycerol 3-phosphate  (cytosol)
   Genes: AMET_RS14080 and AMET_RS13625

45. Lysophospholipase L1 (2-acylglycerophosphotidate, n-C14:1) (periplasm), EC 3.1.1.5
   H2O + 1-tetradec-7-enoyl-sn-glycerol 3-phosphate => 2 H+ + Glycerol-3-phosphate + tetradecenoate  (cytosol)
   Genes: AMET_RS02315

46. glycerol-3-phosphate acyltransferase (C16:1), EC 2.3.1.15
   2 H+ + Glycerol-3-phosphate + Hexadecenoyl-ACP => ACP + 1-hexadec-9-enoyl-sn-glycerol 3-phosphate  (cytosol)
   Genes: AMET_RS14080 and AMET_RS13625

47. 1-hexadec-7-enoyl-sn-glycerol 3-phosphate O-acyltransferase (n-C16:1), EC 2.3.1.51
   H+ + Hexadecenoyl-ACP + 1-hexadec-9-enoyl-sn-glycerol 3-phosphate => ACP + 1,2-dihexadec-9-enoyl-sn-glycerol 3-phosphate  (cytosol)
   Genes: AMET_RS12950 and AMET_RS07110

48. CDP-diacylglycerol synthetase (n-C16:1), EC 2.7.7.41
   CTP + 1,2-dihexadec-9-enoyl-sn-glycerol 3-phosphate <=> PPi + H+ + CDP-1,2-dihexadec-9-enoylglycerol  (cytosol)
   Genes: AMET_RS13235

49. Phosphatidylserine syntase (n-C16:1), EC 2.7.8.8
   L-Serine + CDP-1,2-dihexadec-9-enoylglycerol => CMP + 2 H+ + phosphatidylserine dihexadec-9-enoyl  (cytosol)
   Genes: AMET_RS18050

50. Phosphatidylserine decarboxylase (n-C16:1), EC 4.1.1.65
   2 H+ + phosphatidylserine dihexadec-9-enoyl <=> CO2 + phosphatidylethanolamine dihexadec-9enoyl  (cytosol)
   Genes: AMET_RS20605

51. Phosphatidylglycerol synthase (n-C16:1), EC 2.7.8.5
   Glycerol-3-phosphate + CDP-1,2-dihexadec-9-enoylglycerol <=> CMP + Phosphatidylglycerophosphate dihexadec-9-enoyl  (cytosol)
   Genes: AMET_RS06910 and AMET_RS13115

52. diacylglycerol kinase (n-C16:1), EC 2.7.1.107
   ATP + 1,2-Diacyl-sn-glycerol dihexadec-9-enoyl <=> ADP + 1,2-dihexadec-9-enoyl-sn-glycerol 3-phosphate  (cytosol)
   Genes: AMET_RS14905

53. Lysophospholipase L1 (2-acylglycerophosphotidate, n-C16:1) (periplasm), EC 3.1.1.5
   H2O + 1-hexadec-9-enoyl-sn-glycerol 3-phosphate <=> 2 H+ + Glycerol-3-phosphate + hexadecenoate  (cytosol)
   Genes: AMET_RS02315

54. glycerol-3-phosphate acyltransferase (C16:0), EC 2.3.1.15
   2 H+ + Glycerol-3-phosphate + Palmitoyl-ACP => ACP + 1-hexadecanoyl-sn-glycerol 3-phosphate  (cytosol)
   Genes: AMET_RS14080 and AMET_RS13625

55. 1-hexadecanoyl-sn-glycerol 3-phosphate O-acyltransferase (n-C16:0), EC 2.3.1.51
   H+ + Palmitoyl-ACP + 1-hexadecanoyl-sn-glycerol 3-phosphate => ACP + 1,2-dihexadecanoyl-sn-glycerol 3-phosphate  (cytosol)
   Genes: AMET_RS12950 and AMET_RS07110

56. diacylglycerol kinase (n-C16:0), EC 2.7.1.107
   ATP + 1,2-Diacyl-sn-glycerol dihexadecanoyl <=> ADP + 1,2-dihexadecanoyl-sn-glycerol 3-phosphate  (cytosol)
   Genes: AMET_RS14905

57. CDP-diacylglycerol synthetase (n-C16:0), EC 2.7.7.41
   CTP + 1,2-dihexadecanoyl-sn-glycerol 3-phosphate <=> PPi + H+ + CDP-1,2-dihexadecanoylglycerol  (cytosol)
   Genes: AMET_RS13235

58. Phosphatidylserine syntase (n-C16:0), EC 2.7.8.8
   L-Serine + CDP-1,2-dihexadecanoylglycerol => CMP + 2 H+ + phosphatidylserine dihexadecanoyl  (cytosol)
   Genes: AMET_RS18050

59. Phosphatidylserine decarboxylase (n-C16:0), EC 4.1.1.65
   2 H+ + phosphatidylserine dihexadecanoyl <=> CO2 + phosphatidylethanolamine dihexadecanoyl  (cytosol)
   Genes: AMET_RS20605

60. CDPglycerol phosphoglycerohydrolase, EC 3.6.1.16
   CMP + 2 H+ + Glycerol-3-phosphate => H2O + CDPglycerol  (cytosol)

61. Lysophospholipase L1 (2-acylglycerophosphoglycerol, n-C16:1) (periplasm), EC 3.1.1.5
   H2O + 1-Acyl-sn-glycero-3-phosphoglycerol hexadec-9-enoyl <=> H+ + Glycerophosphoglycerol + hexadecenoate  (cytosol)
   Genes: AMET_RS02315

62. Lysophospholipase L2 (2-acylglycerophosphoglycerol, n-C12:0), EC 3.1.1.5
   H2O + 2-Acyl-sn-glycero-3-phosphoglycerol dodecanoyl <=> H+ + ddca + Glycerophosphoglycerol  (cytosol)
   Genes: AMET_RS02315

63. Lysophospholipase L1 (2-acylglycerophosphoethanolamine, n-C12:0) (periplasm), EC 3.1.1.5
   H2O + 1-Acyl-sn-glycero-3-phosphoethanolamine dodecanoyl <=> H+ + Glycerophosphoethanolamine + ddca  (cytosol)
   Genes: AMET_RS02315

64. Lysophospholipase L2 (2-acylglycerophosphoethanolamine, n-C18:1), EC 3.1.1.5
   H2O + 2-Acyl-sn-glycero-3-phosphoethanolamine octadec-11-enoyl <=> H+ + Glycerophosphoethanolamine + octadecenoate  (cytosol)
   Genes: AMET_RS02315

65. Lysophospholipase L2 (2-acylglycerophosphoethanolamine, n-C14:0), EC 3.1.1.5
   H2O + 2-Acyl-sn-glycero-3-phosphoethanolamine tetradecanoyl <=> H+ + Glycerophosphoethanolamine + Myristic acid  (cytosol)
   Genes: AMET_RS02315

66. Lysophospholipase L2 (2-acylglycerophosphoethanolamine, n-C18:0), EC 3.1.1.5
   H2O + 2-Acyl-sn-glycero-3-phosphoethanolamine (n-C18:0) <=> H+ + Glycerophosphoethanolamine + ocdca  (cytosol)
   Genes: AMET_RS02315

67. Lysophospholipase L1 (2-acylglycerophosphoethanolamine, n-C14:0) (periplasm), EC 3.1.1.5
   H2O + 1-Acyl-sn-glycero-3-phosphoethanolamine tetradecanoyl <=> H+ + Glycerophosphoethanolamine + Myristic acid  (cytosol)
   Genes: AMET_RS02315

68. sn-Glycero-3-phosphoethanolamine glycerophosphohydrolase, EC 3.1.4.2, 3.1.4.46
   H2O + Glycerophosphoethanolamine => H+ + Glycerol-3-phosphate + Aminoethanol  (cytosol)
   Genes: AMET_RS02825 and AMET_RS15315 and AMET_RS13925

69. ethanolamine ammonia-lyase (acetaldehyde-forming), EC 4.3.1.7
   Aminoethanol => NH3 + Acetaldehyde  (cytosol)
   Genes: AMET_RS01330 or AMET_RS01335

70. Lysophospholipase L1 (2-acylglycerophosphoethanolamine, n-C16:0) (periplasm), EC 3.1.1.5
   H2O + 1-Acyl-sn-glycero-3-phosphoethanolamine hexadecanoyl <=> H+ + Palmitate + Glycerophosphoethanolamine  (cytosol)
   Genes: AMET_RS02315

71. Lysophospholipase L1 (2-acylglycerophosphoglycerol, n-C16:0) (periplasm), EC 3.1.1.5
   H2O + 1-Acyl-sn-glycero-3-phosphoglycerol hexadecanoyl <=> H+ + Palmitate + Glycerophosphoglycerol  (cytosol)
   Genes: AMET_RS02315

72. Lysophospholipase L2 (2-acylglycerophosphoglycerol, n-C16:0), EC 3.1.1.5
   H2O + 2-Acyl-sn-glycero-3-phosphoglycerol hexadecanoyl <=> H+ + Palmitate + Glycerophosphoglycerol  (cytosol)
   Genes: AMET_RS02315

73. Lysophospholipase L1 (2-acylglycerophosphoglycerol, n-C18:0) (periplasm), EC 3.1.1.5
   H2O + 1-Acyl-sn-glycero-3-phosphoglycerol octadecanoyl <=> H+ + ocdca + Glycerophosphoglycerol  (cytosol)
   Genes: AMET_RS02315

74. Lysophospholipase L2 (2-acylglycerophosphoglycerol, n-C18:0), EC 3.1.1.5
   H2O + 2-Acyl-sn-glycero-3-phosphoglycerol octadecanoyl <=> H+ + ocdca + Glycerophosphoglycerol  (cytosol)
   Genes: AMET_RS02315

75. Phospholipase A2 (phosphatidylglycerol, n-C18:0) (periplasm), EC 3.1.1.4
   H+ + ocdca + 1-Acyl-sn-glycero-3-phosphoglycerol octadecanoyl => H2O + Phosphatidylglycerol dioctadecanoyl  (cytosol)

76. Lysophospholipase L1 (2-acylglycerophosphoglycerol, n-C14:1) (periplasm), EC 3.1.1.5
   H2O + 1-Acyl-sn-glycero-3-phosphoglycerol tetradec-7-enoyl <=> H+ + Glycerophosphoglycerol + tetradecenoate  (cytosol)
   Genes: AMET_RS02315

77. Lysophospholipase L2 (2-acylglycerophosphoglycerol, n-C14:0), EC 3.1.1.5
   H2O + 2-Acyl-sn-glycero-3-phosphoglycerol tetradecanoyl <=> H+ + Glycerophosphoglycerol + Myristic acid  (cytosol)
   Genes: AMET_RS02315

78. Lysophospholipase L2 (2-acylglycerophosphoglycerol, n-C18:1), EC 3.1.1.5
   H2O + 2-Acyl-sn-glycero-3-phosphoglycerol octadec-11-enoyl <=> H+ + Glycerophosphoglycerol + octadecenoate  (cytosol)
   Genes: AMET_RS02315

79. Lysophospholipase L1 (2-acylglycerophosphoglycerol, n-C12:0) (periplasm), EC 3.1.1.5
   H2O + 1-Acyl-sn-glycero-3-phosphoglycerol dodecanoyl <=> H+ + ddca + Glycerophosphoglycerol  (cytosol)
   Genes: AMET_RS02315

80. Lysophospholipase L1 (2-acylglycerophosphoglycerol, n-C14:0) (periplasm), EC 3.1.1.5
   H2O + 1-Acyl-sn-glycero-3-phosphoglycerol tetradecanoyl <=> H+ + Glycerophosphoglycerol + Myristic acid  (cytosol)
   Genes: AMET_RS02315

81. Lysophospholipase L1 (2-acylglycerophosphoglycerol, n-C18:1) (periplasm), EC 3.1.1.5
   H2O + 1-Acyl-sn-glycero-3-phosphoglycerol octadec-11-enoyl <=> H+ + Glycerophosphoglycerol + octadecenoate  (cytosol)
   Genes: AMET_RS02315

82. Lysophospholipase L2 (2-acylglycerophosphoglycerol, n-C16:1), EC 3.1.1.5
   H2O + 2-Acyl-sn-glycero-3-phosphoglycerol hexadec-9-enoyl <=> H+ + Glycerophosphoglycerol + hexadecenoate  (cytosol)
   Genes: AMET_RS02315

83. Lysophospholipase L2 (2-acylglycerophosphoethanolamine, n-C16:1), EC 3.1.1.5
   H2O + 2-Acyl-sn-glycero-3-phosphoethanolamine hexadec-9-enoyl <=> H+ + Glycerophosphoethanolamine + hexadecenoate  (cytosol)
   Genes: AMET_RS02315

84. Lysophospholipase L1 (2-acylglycerophosphoethanolamine, n-C14:1) (periplasm), EC 3.1.1.5
   H2O + 1-Acyl-sn-glycero-3-phosphoethanolamine tetradec-7-enoyl <=> H+ + Glycerophosphoethanolamine + tetradecenoate  (cytosol)
   Genes: AMET_RS02315

85. 1-tetradec-7-enoyl-sn-glycerol 3-phosphate O-acyltransferase (n-C14:1), EC 2.3.1.51
   H+ + Tetradecenoyl-ACP + 1-tetradec-7-enoyl-sn-glycerol 3-phosphate => ACP + 1,2-ditetradec-7-enoyl-sn-glycerol 3-phosphate  (cytosol)
   Genes: AMET_RS12950 and AMET_RS07110

86. diacylglycerol kinase (n-C14:1), EC 2.7.1.107
   ATP + 1,2-Diacyl-sn-glycerol ditetradec-7-enoyl <=> ADP + 1,2-ditetradec-7-enoyl-sn-glycerol 3-phosphate  (cytosol)
   Genes: AMET_RS14905

87. CDP-diacylglycerol synthetase (n-C14:1), EC 2.7.7.41
   CTP + 1,2-ditetradec-7-enoyl-sn-glycerol 3-phosphate <=> PPi + H+ + CDP-1,2-ditetradec-7-enoylglycerol  (cytosol)
   Genes: AMET_RS13235

88. Phosphatidylserine syntase (n-C14:1), EC 2.7.8.8
   L-Serine + CDP-1,2-ditetradec-7-enoylglycerol => CMP + 2 H+ + phosphatidylserine ditetradec-7-enoyl  (cytosol)
   Genes: AMET_RS18050

89. Phosphatidylserine decarboxylase (n-C14:1), EC 4.1.1.65
   2 H+ + phosphatidylserine ditetradec-7-enoyl <=> CO2 + phosphatidylethanolamine ditetradec-7-enoyl  (cytosol)
   Genes: AMET_RS20605

90. 1-octadecanoyl-sn-glycerol 3-phosphate O-acyltransferase (n-C18:0), EC 2.3.1.51
   2 H+ + Octadecanoyl-ACP + 1-octadecanoyl-sn-glycerol 3-phosphate => ACP + 1,2-dioctadecanoyl-sn-glycerol 3-phosphate  (cytosol)
   Genes: AMET_RS12950 and AMET_RS07110

91. CDP-diacylglycerol synthetase (n-C18:0), EC 2.7.7.41
   CTP + 1,2-dioctadecanoyl-sn-glycerol 3-phosphate <=> PPi + H+ + CDP-1,2-dioctadecanoylglycerol  (cytosol)
   Genes: AMET_RS13235

92. Phosphatidylserine syntase (n-C18:0), EC 2.7.8.8
   L-Serine + CDP-1,2-dioctadecanoylglycerol => CMP + 2 H+ + phosphatidylserine dioctadecanoyl  (cytosol)
   Genes: AMET_RS18050

93. Phosphatidylserine decarboxylase (n-C18:0), EC 4.1.1.65
   2 H+ + phosphatidylserine dioctadecanoyl <=> CO2 + phosphatidylethanolamine dioctadecanoyl  (cytosol)
   Genes: AMET_RS20605

94. diacylglycerol kinase (n-C18:0), EC 2.7.1.107
   ATP + 1,2-Diacyl-sn-glycerol dioctadecanoyl <=> ADP + 1,2-dioctadecanoyl-sn-glycerol 3-phosphate  (cytosol)
   Genes: AMET_RS14905

95. sn-Glycero-3-phosphocholine glycerophosphohydrolase, EC 3.1.4.2, 3.1.4.46
   H2O + Glycerophosphocholine => H+ + Glycerol-3-phosphate + Choline  (cytosol)
   Genes: AMET_RS02825 and AMET_RS15315 and AMET_RS13925

96. Lysophospholipase L2 (2-acylglycerophosphoglycerol, n-C14:1), EC 3.1.1.5
   H2O + 2-Acyl-sn-glycero-3-phosphoglycerol tetradec-7-enoyl => H+ + Glycerophosphoglycerol + tetradecenoate  (cytosol)
   Genes: AMET_RS02315

97. Lysophospholipase L2 (2-acylglycerophosphoethanolamine, n-C14:1), EC 3.1.1.5
   H2O + 2-Acyl-sn-glycero-3-phosphoethanolamine tetradec-7-enoyl => H+ + Glycerophosphoethanolamine + tetradecenoate  (cytosol)
   Genes: AMET_RS02315

98. Lysophospholipase L1 (2-acylglycerophosphoethanolamine, n-C18:0) (periplasm), EC 3.1.1.5
   H2O + H+ + L-2-Lysophosphatidylethanolamine => Glycerophosphoethanolamine + ocdca  (cytosol)
   Genes: AMET_RS02315

99. Lysophospholipase L2 (2-acylglycerophosphotidate, n-C14:1), EC 3.1.1.5
   H2O + 2-tetradec-7-enoyl-sn-glycerol 3-phosphate => 2 H+ + Glycerol-3-phosphate + tetradecenoate  (cytosol)
   Genes: AMET_RS02315

Subsystem: Glycerophospholipid metabolism